Porphyrin and chlorophyll metabolism in Escherichia coli (strain ATCC 8739 / DSM 1576 / Crooks)
Subsystem of Path2Models BMID000000141760, a genome-scale metabolic model of Escherichia coli (strain ATCC 8739 / DSM 1576 / Crooks). It holds 35 reactions and 45 genes.
The model assigns no subsystems; reactions are grouped by the KEGG pathway of their KEGG reaction, so a group may be only a fragment of its pathway. Arrows are two-way because the pipeline did not curate directions.

1. Bilirubin beta-diglucuronide glucuronosohydrolase, EC 1.-.-.-, 3.2.1.31
   bis(beta-glucosyluronate)bilirubin + 2 H2O + 3 AH2 <-> 2 D-glucopyranuronate + 3 an oxidized electron acceptor + D-Urobilinogen  (intracellular)
   Genes: EcolC_2013
   KEGG R04979

2. protoheme IX farnesyltransferase, EC 2.5.1.-
   H2O + heme b + Farnesyl diphosphate <-> diphosphate(3-) + ferroheme o  (intracellular)
   Genes: EcolC_3205 or MetaCyc_GI3G_3277_MONOMER
   KEGG R07411

3. L-glutamate:tRNA(Glu) ligase (AMP-forming), EC 6.1.1.17, 6.1.1.24
   ATP + L-glutamate + tRNA(Glu) <-> diphosphate(3-) + AMP + L-glutamyl-tRNA(Glu)  (intracellular)
   Genes: EcolC_1272 or MetaCyc_GI3G_1307_MONOMER or MetaCyc_GI3G_3597_MONOMER
   KEGG R05578

4. L-glutamate-semialdehyde: NADP+ oxidoreductase(L-glutamyl-tRNA(Glu)-forming), EC 1.2.1.70
   H(+) + NADPH + L-glutamyl-tRNA(Glu) <-> (S)-4-amino-5-oxopentanoic acid zwitterion + NADP(+) + tRNA(Glu)  (intracellular)
   Genes: EcolC_2416 or MetaCyc_GI3G_2469_MONOMER
   KEGG R04109

5. (S)-4-Amino-5-oxopentanoate 4,5-aminomutase, EC 5.4.3.8
   5-aminolevulinate <-> (S)-4-amino-5-oxopentanoic acid zwitterion  (intracellular)
   Genes: EcolC_3505 or MetaCyc_GI3G_3587_MONOMER or MetaCyc_GI3G_1767_MONOMER
   KEGG R02272

6. R05222, EC 2.7.7.62
   H(+) + GTP + adenosylcobinamide phosphate(1-) <-> diphosphate(3-) + adenosylcobinamide-GDP  (intracellular)
   Genes: EcolC_1635 or MetaCyc_GI3G_1673_MONOMER
   KEGG R05222

7. R05223, EC 2.7.8.26
   H(+) + GMP(3-) + adenosylcobalamin <-> adenosylcobinamide-GDP + alpha-ribazole  (intracellular)
   Genes: EcolC_1636 or MetaCyc_GI3G_1674_MONOMER
   KEGG R05223

8. R04594, EC 3.1.3.73
   alpha-ribazole + phosphate <-> alpha-ribazole 5'-phosphate(2-) + H2O  (intracellular)
   Genes: EcolC_3007 or MetaCyc_GI3G_3077_MONOMER
   KEGG R04594

9. Nicotinate-nucleotide:dimethylbenzimidazole phospho-D-ribosyltransferase, EC 2.4.2.21
   H(+) + alpha-ribazole 5'-phosphate(2-) + nicotinate <-> 5,6-dimethylbenzimidazole + nicotinate beta-D-ribonucleotide  (intracellular)
   Genes: EcolC_1637 or MetaCyc_GI3G_1675_MONOMER
   KEGG R04148

10. protoheme ferro-lyase (protoporphyrin-forming), EC 4.99.1.1
   2 H(+) + heme b <-> Fe(2+) + Protoporphyrin  (intracellular)
   Genes: EcolC_3141 or MetaCyc_GI3G_3212_MONOMER
   KEGG R00310

11. Fe(II):oxygen oxidoreductase, EC 1.16.3.1
   4 H(+) + 4 Fe(2+) + dioxygen <-> 4 Fe(3+) + 2 H2O  (intracellular)
   Genes: EcolC_1731 or MetaCyc_GI3G_1774_MONOMER
   KEGG R00078

12. S-Adenosyl-L-methionine:uroporphyrin-III C-methyltransferase, EC 4.99.1.4
   H(+) + 2 H(+) + siroheme <-> Fe(2+) + sirohydrochlorin  (intracellular)
   Genes: EcolC_0344 or MetaCyc_GI3G_346_MONOMER
   KEGG R02864

13. S-Adenosyl-L-methionine:uroporphyrin-III C-methyltransferase, EC 1.3.1.76, 2.1.1.107
   H(+) + NADH(2-) + sirohydrochlorin <-> NAD(+) + dihydrosirohydrochlorin  (intracellular)
   Genes: EcolC_0344
   KEGG R03947

14. S-adenosyl-L-methionine:uroporphyrin-III C-methyltransferase, EC 2.1.1.107
   H(+) + 2 S-adenosyl-L-homocysteine + dihydrosirohydrochlorin <-> 2 S-adenosyl-L-methionine + uroporphyrinogen III(8-)  (intracellular)
   Genes: EcolC_0344 or EcolC_4204
   KEGG R03194

15. coproporphyrinogen-III:S-adenosyl-L-methionine oxidoreductase(decarboxylating), EC 1.3.99.22
   2 CO(2) + 2 5'-deoxyadenosine + protoporphyrinogen(2-) + 2 L-methionine zwitterion <-> 2 S-adenosyl-L-methionine + coproporphyrinogen III(4-)  (intracellular)
   Genes: EcolC_0759 or EcolC_4149 or EcolC_1243 or MetaCyc_GI3G_773_MONOMER or MetaCyc_GI3G_4249_MONOMER
   KEGG R06895

16. S-adenosyl-L-methionine:precorrin-4 C11 methyltransferase, EC 2.1.1.133
   H(+) + precorrin-5(8-) + S-adenosyl-L-homocysteine <-> precorrin-4(8-) + S-adenosyl-L-methionine  (intracellular)
   Genes: MetaCyc_GI3G_346_MONOMER
   KEGG R05181

17. Coproporphyrinogen:oxygen oxidoreductase(decarboxylating), EC 1.3.3.3
   2 H(+) + dioxygen + coproporphyrinogen III(4-) <-> 2 CO(2) + 2 H2O + protoporphyrinogen(2-)  (intracellular)
   Genes: EcolC_1243 or EcolC_0759 or EcolC_4149 or MetaCyc_GI3G_1274_MONOMER
   KEGG R03220

18. Uroporphyrinogen-III carboxy-lyase, EC 4.1.1.37
   4 H(+) + uroporphyrinogen III(8-) <-> 4 CO(2) + coproporphyrinogen III(4-)  (intracellular)
   Genes: EcolC_4028 or MetaCyc_GI3G_4121_MONOMER
   KEGG R03197

19. Uroporphyrinogen I carboxy-lyase, EC 4.1.1.37
   4 H(+) + uroporphyrinogen I <-> 4 CO(2) + coproporphyrinogen I  (intracellular)
   Genes: EcolC_4028 or MetaCyc_GI3G_4121_MONOMER
   KEGG R04972

20. protoporphyrinogen IX:menaquinone oxidoreductase, EC 1.3.5.3
   Protoporphyrin + 3 Menaquinol <-> protoporphyrinogen(2-) + 3 Menaquinone  (intracellular)
   Genes: EcolC_4160
   KEGG R09489

21. protoporphyrinogen-IX:oxygen oxidoreductase, EC 1.3.3.4
   3 hydrogen peroxide + Protoporphyrin <-> protoporphyrinogen(2-) + 3 dioxygen  (intracellular)
   Genes: EcolC_4160 or MetaCyc_GI3G_4267_MONOMER
   KEGG R03222

22. Hydroxymethylbilane hydro-lyase(cyclizing), EC 4.2.1.75
   H2O + uroporphyrinogen III(8-) <-> preuroporphyrinogen(8-)  (intracellular)
   Genes: EcolC_4203
   KEGG R03165

23. porphobilinogen:(4-[2-carboxyethyl]-3-[carboxymethyl]pyrrol-2-yl)methyltransferase (hydrolysing), EC 2.5.1.61, 4.2.1.24, 4.3.1.8
   H2O + 4 porphobilinogen(1-) <-> 4 NH4(+) + preuroporphyrinogen(8-)  (intracellular)
   Genes: EcolC_4202
   KEGG R00084

24. NADH:cob(III)alamine oxidoreductase, EC 1.16.1.3
   H(+) + 2 H2O + NAD(+) + 2 cob(II)alamin <-> 2 H(+) + NADH(2-) + 2 hydroxocobalamin  (intracellular)
   Genes: EcolC_4166
   KEGG R00097

25. 5-aminolevulinate hydro-lyase (adding 5-aminolevulinate and cyclizing; porphobilinogen-forming), EC 4.2.1.24
   H(+) + 2 H2O + porphobilinogen(1-) <-> 2 5-aminolevulinate  (intracellular)
   Genes: EcolC_3259 or MetaCyc_GI3G_3331_MONOMER
   KEGG R00036

26. ATP:cob(I)yrinic acid-a,c-diamide Cobeta-adenosyltransferase, EC 2.5.1.17
   H(+) + ATP + Cob(I)yrinate a,c diamide <-> adenosylcob(III)yrinate a,c-diamide + triphosphate(4-)  (intracellular)
   Genes: EcolC_2358
   KEGG R05220

27. R05225, EC 6.3.5.10
   4 H(+) + 4 ADP + adenosylcobyrate + 4 L-glutamate + 4 phosphate <-> adenosylcob(III)yrinate a,c-diamide + 4 H2O + 4 ATP + 4 L-glutamine zwitterion  (intracellular)
   KEGG R05225

28. R05224, EC 6.3.5.9
   2 H2O + 2 ATP + 2 L-glutamine zwitterion + hydrogenobyrinate <-> 2 H(+) + 2 ADP + 2 L-glutamate + 2 phosphate + hydrogenobyrinate a,c-diamide  (intracellular)
   KEGG R05224

29. hydrogenobyrinic-acid-a,c-diamide:cobalt cobalt-ligase (ADP-forming), EC 6.6.1.2
   H2O + ATP + Co(2+) + hydrogenobyrinate a,c-diamide <-> 3 H(+) + ADP + phosphate + cob(II)yrinic acid a,c diamide(4-)  (intracellular)
   KEGG R05227

30. ATP:cobinamide Cobeta-adenosyltransferase, EC 2.5.1.17
   H(+) + cob(I)inamide + ATP <-> triphosphate(4-) + adenosylcobinamide  (intracellular)
   Genes: EcolC_2358 or MetaCyc_GI3G_1249_MONOMER or MetaCyc_GI3G_2404_MONOMER
   KEGG R07268

31. R05221, EC 2.7.1.156
   H(+) + ADP + adenosylcobinamide phosphate(1-) <-> ATP + adenosylcobinamide  (intracellular)
   Genes: EcolC_1635 or MetaCyc_GI3G_1673_MONOMER
   KEGG R05221

32. R06558, EC 2.7.1.156
   H(+) + GTP + adenosylcobinamide <-> H(+) + GDP(2-) + adenosylcobinamide phosphate(1-)  (intracellular)
   Genes: EcolC_1635
   KEGG R06558

33. adenosylcobyric acid:(R)-1-aminopropan-2-yl phosphate ligase, EC 6.3.1.10
   H(+) + ADP + adenosylcobinamide phosphate(1-) + phosphate <-> (R)-1-ammoniopropan-2-yl phosphate(1-) + ATP + adenosylcobyrate  (intracellular)
   KEGG R06529

34. ATP:cob(I)alamin Co-beta-adenosyltransferase, EC 2.5.1.17
   H(+) + ATP + cob(I)alamin <-> triphosphate(4-) + adenosylcobalamin  (intracellular)
   Genes: EcolC_1218 or MetaCyc_GI3G_1249_MONOMER or MetaCyc_GI3G_2404_MONOMER
   KEGG R01492

35. Precorrin 8X 11,12-methylmutase, EC 5.4.1.2
   H(+) + precorrin-8X(7-) <-> hydrogenobyrinate  (intracellular)
   KEGG R05177